Nitrogen metabolism in Streptomyces gilvigriseus MUSC 26
Subsystem of EMBL GEMs Streptomyces gilvigriseus MUSC 26, a genome-scale metabolic model of Streptomyces gilvigriseus MUSC 26. It holds 4 reactions and 3 genes.
The model file names no subsystems; reactions are grouped by the subsystem or pathway that their identifiers have in BiGG, VMH, KEGG or MetaCyc, so a group may be only a fragment of its pathway.

reaction | equation | compartment | EC | gene rule | PMID
ALLTN: Allantoinase | Allantoin + H2O → Allantoate + H+ | cytosol | 3.5.2.5 | WP_079170135.1 | -
GLYCL_2: GLYCL 2 | CO2 + 5,10-Methylenetetrahydrofolate + NADH + Ammonium → Glycine + NAD+ + 5,6,7,8-Tetrahydrofolate | cytosol | 2.1.2.10 | WP_071657286.1 | -
H2CO3D: Carboxylic acid dissociation | CO2 + H2O ⇌ Carbonic acid | cytosol | - | WP_071655700.1 | -
UGLYCH: Ureidoglycolate hydrolase | 2 H+ + H2O + (-)-Ureidoglycolate → CO2 + Glyoxylate + 2 Ammonium | cytosol | 3.5.3.19 | - | -